One subsystem of 155615.5 (emmamglass/PATHGENN), a genome-scale metabolic model of Fusobacterium nucleatum: 5 reactions and 6 genes.
The model file names no subsystems; reactions are grouped by the subsystem or pathway that their identifiers have in BiGG, VMH, KEGG or MetaCyc, so a group may be only a fragment of its pathway.
Identifiers like fnt:HMPREF0405_01646 are KEGG genes, often of other species, which seem to stand in for this genome's matching genes.

- Q + Succinate <-> QH2 + Fumarate in the cytosol. Complex_II (EC 1.3.5.1), encoded by fnt:HMPREF0405_01646 or fmo:C4N19_08500 or fva:FV113G1_03730.
- L-Malate <-> H2O + Fumarate in the cytosol. Fumarate Hydratase (EC 4.2.1.2), encoded by ccv:CCV52592_0433.
- Citrate <-> H2O + cis-Aconitate in the cytosol. Aconitate Hydratase (EC 4.2.1.3, 4.2.1.4), encoded by hyf:DTO96_101282.
- cis-Aconitate + H2O <-> Isocitrate in the cytosol. Aconitate Hydratase, Cytoplasmic, Putative / Citrate Hydro-Lyase/Aconitase, Putative (EC 4.2.1.3), encoded by hyf:DTO96_101282.
- ATP + Pyruvate + H2CO3 -> ADP + Phosphate + Oxaloacetate + H+ in the cytosol. Pyruvic Carboxylase (EC 6.4.1.1), encoded by acou:A5CBH24_22560.

Genes: fnt:HMPREF0405_01646, fmo:C4N19_08500, fva:FV113G1_03730, hyf:DTO96_101282, ccv:CCV52592_0433, acou:A5CBH24_22560

Subsystem: Citrate cycle (TCA cycle)